Pathway: Amino sugar and nucleotide sugar metabolism - Lysinibacillus sp. MHQ-1
KEGG pathway lym00520
Organism: Lysinibacillus sp. MHQ-1 (Prokaryotes > Bacteria > Bacillati > Bacillota)
The steps and any description are KEGG's general ones. This genome's genes are matched to them by orthology.
Only part of this genome's gene assignments is listed here.
Class: Metabolism > Glycan biosynthesis and metabolism

## Reactions
* D-Glucosamine 6-phosphate <=> alpha-D-Glucosamine 1-phosphate. alpha-D-Glucosamine 1-phosphate <=> D-Glucosamine 6-phosphate (R02060, EC 5.4.2.10). Catalysed by phosphoglucosamine mutase: glmM (OL548_03655).
